Shewanella_pealeana_ATCC_700345_SEED_model (yw595/SEED): Valine degradation
Organism: Shewanella pealeana ATCC 700345
8 reactions and 14 genes.

reaction | equation | compartment | EC | gene rule | PMID
rxn01924: 2-Methylpropanoyl-CoA:(acceptor) 2,3-oxidoreductase | FAD + Isobutyryl-CoA <-> FADH2 + Methacrylyl-CoA | cytosol | 1.3.99.3 | peg.2402 | -
rxn02949: (S)-3-Hydroxyisobutyryl-CoA hydro-lyase | H2O + Methacrylyl-CoA <-> (S)-3-Hydroxyisobutyryl-CoA | cytosol | 4.2.1.17 | (peg.18) or (peg.1863) or (peg.2241) or (peg.2401) or (peg.3077) or (peg.3200) | -
rxn03433: (S)-3-Hydroxyisobutyryl-CoA hydrolase | H2O + (S)-3-Hydroxyisobutyryl-CoA -> CoA + H+ + 3-Hydroxyisobutyrate | cytosol | 3.1.2.4 | peg.2400 | -
rxn01480: 3-Hydroxy-2-methylpropanoate:NAD+ oxidoreductase | NAD + 3-Hydroxyisobutyrate <-> NADH + H+ + 3-Oxo-2-methylpropanoate | cytosol | 1.1.1.31 | (peg.18) or (peg.2241) or (peg.2399) | -
rxn00671: 2-Methyl-3-oxopropanoate:NAD+ oxidoreductase (CoA-propanoylating) | NAD + CoA + 3-Oxo-2-methylpropanoate <-> NADH + CO2 + Propionyl-CoA | cytosol | 1.2.1.27 | (peg.2403) or (peg.814) | -
rxn01925: 2-methylpropanoyl-CoA:enzyme N6-(dihydrolipoyl)lysine | Dihydrolipoamide + Isobutyryl-CoA <-> CoA + S-(2-Methylpropionyl)-dihydrolipoamide | cytosol | 2.3.1.168 | peg.1923 | -
rxn07431 | Lipoamide + 2-Methyl-1-hydroxypropyl-TPP <-> TPP + S-(2-Methylpropionyl)-dihydrolipoamide | cytosol | 1.2.4.4 | peg.1924 and peg.1925 | -
rxn07430 | TPP + H+ + 3-Methyl-2-oxobutanoate -> CO2 + 2-Methyl-1-hydroxypropyl-TPP | cytosol | 1.2.4.4 | peg.1924 and peg.1925 | -